One subsystem of Bacillus_subtilis_subsp__subtilis_str__168_SEED_model (cdanielmachado/carveme_paper), a genome-scale metabolic model of Bacillus subtilis: 4 reactions and 6 genes.
The model file names no subsystems; reactions are grouped by the subsystem or pathway that their identifiers have in BiGG, VMH, KEGG or MetaCyc, so a group may be only a fragment of its pathway.

1. UDP-N-acetylmuramate:L-alanine ligase (ADP-forming), EC 6.3.2.8
   ATP + L-Alanine + UDP-MurNAc -> ADP + Phosphate + H+ + UDP-N-acetylmuramoyl-L-alanine  (cytosol_0)
   Genes: murC

2. UDP-N-acetylmuramoyl-L-alanine:D-glutamate ligase(ADP-forming), EC 6.3.2.9
   ATP + D-Glutamate + UDP-N-acetylmuramoyl-L-alanine -> ADP + Phosphate + H+ + UDP-N-acetylmuramoyl-L-alanyl-D-glutamate  (cytosol_0)
   Genes: murD

3. glutamate racemase, EC 5.1.1.3
   L-Glutamate <-> D-Glutamate  (cytosol_0)
   Genes: (murI or rcmE) or dapF

4. D glutamate hydro lyase cyclizing 5 oxo D proline forming, EC 4.2.1.48
   D-Glutamate <-> H2O + 5-Oxo-D-proline  (cytosol_0)
   Genes: pheA

Subsystem: D-Glutamine and D-glutamate metabolism